AGORA2 Staphylococcus aureus subsp aureus NBRC 100910: Phenylalanine metabolism
Organism: Staphylococcus aureus subsp aureus NBRC 100910
11 reactions and 10 genes.

- D-Erythrose 4-phosphate + H2O + Phosphoenolpyruvate -> 2-Dehydro-3-deoxy-D-arabino-heptonate 7-phosphate + phosphate in the cytosol. 3-deoxy-D-arabino-heptulosonate 7-phosphate synthetase (EC 4.1.2.15), encoded by unknown genes and SAUA01S_RS12610. MetaNetX MNXR1486.
- 2-Dehydro-3-deoxy-D-arabino-heptonate 7-phosphate -> 3-Dehydroquinate + phosphate in the cytosol. 3-dehydroquinate synthase (EC 4.2.3.4), encoded by SAUA01S_RS01190. MetaNetX MNXR1594.
- 3-Dehydroquinate -> 3-Dehydroshikimate + H2O in the cytosol. 3-dehydroquinate dehydratase, irreversible (EC 4.2.1.10), encoded by SAUA01S_RS04585. MetaNetX MNXR55233.
- 3-Dehydroshikimate + H+ + NADPH <-> NADP+ + Shikimate in the cytosol. shikimate dehydrogenase (EC 1.1.1.25), encoded by SAUA01S_RS00505. MetaNetX MNXR55917.
- ATP + Shikimate -> ADP + H+ + Shikimate 5-phosphate in the cytosol. shikimate kinase (EC 2.7.1.71), encoded by SAUA01S_RS00800. MetaNetX MNXR4842.
- Phosphoenolpyruvate + Shikimate 5-phosphate <-> 5-O-(1-Carboxyvinyl)-3-phosphoshikimate + phosphate in the cytosol. 3-phosphoshikimate 1-carboxyvinyltransferase (EC 2.5.1.19), encoded by SAUA01S_RS01195. MetaNetX MNXR4464.
- 5-O-(1-Carboxyvinyl)-3-phosphoshikimate -> chorismate + phosphate in the cytosol. chorismate synthase (EC 4.2.3.5), encoded by SAUA01S_RS01185. MetaNetX MNXR1160.
- chorismate -> Prephenate in the cytosol. chorismate mutase (EC 5.4.99.5), no gene assigned. MetaNetX MNXR1159.
- L-Arogenate + Oxaloacetate <-> L-aspartate + Prephenate in the cytosol. L-arogenate:2-oxoglutarate aminotransferase (EC 2.6.1.57), encoded by SAUA01S_RS05035. MetaNetX MNXR8691.
- H+ + Prephenate -> CO2 + H2O + keto-phenylpyruvate in the cytosol. prephenate dehydratase (EC 4.2.1.51), encoded by SAUA01S_RS11945. MetaNetX MNXR4404.
- 2-Oxoglutarate + L-phenylalanine <-> L-glutamate + keto-phenylpyruvate in the cytosol. Phenylalanine Transaminase (EC 2.6.1.1, 2.6.1.42, 2.6.1.5, 2.6.1.57, 2.6.1.58, 2.6.1.9), encoded by SAUA01S_RS05035 and SAUA01S_RS08285. Rhea 25155; KEGG R00694; MetaNetX MNXR102631.